SRR22360832_bin.28 (ParkinsonLab/Chicken_microbiome): glycolysis III (from glucose)
Organism: an organism or community that the file does not name
23 reactions and 5 genes.

- D-glucose-6-phosphate <=> D-fructose-6-phosphate in the cytosol. D-glucose-6-phosphate aldose-ketose-isomerase (EC 5.3.1.9), encoded by k141_104357_9557_10918. KEGG R00771; MetaNetX MNXR106678.
- ATP + D-fructose-6-phosphate => H+ + ADP + D-fructose-1,6-bisphosphate in the cytosol. ATP:D-fructose-6-phosphate 1-phosphotransferase (EC 2.7.1.11), encoded by k141_69653_7018_6056. KEGG R00756; MetaNetX MNXR106666.
- CTP + D-fructose-6-phosphate => H+ + CDP + D-fructose-1,6-bisphosphate in the cytosol. CTP:D-fructose-6-phosphate 1-phosphotransferase (EC 2.7.1.11), encoded by k141_69653_7018_6056. KEGG R00767; MetaNetX MNXR106674.
- UTP + D-fructose-6-phosphate => H+ + UDP + D-fructose-1,6-bisphosphate in the cytosol. UTP:D-fructose-6-phosphate 1-phosphotransferase (EC 2.7.1.11), encoded by k141_69653_7018_6056. KEGG R00769; MetaNetX MNXR106676.
- D-fructose-6-phosphate + ITP => H+ + D-fructose-1,6-bisphosphate + IDP in the cytosol. ITP:D-fructose-6-phosphate 1-phosphotransferase (EC 2.7.1.11), encoded by k141_69653_7018_6056. KEGG R00770; MetaNetX MNXR106677.
- beta-D-Glucose 6-phosphate <=> D-fructose-6-phosphate in the cytosol. beta-D-Glucose 6-phosphate ketol-isomerase (EC 5.3.1.9), encoded by k141_104357_9557_10918.
- Glyceraldehyde3-phosphate <=> Glycerone-phosphate in the cytosol. D-glyceraldehyde-3-phosphate aldose-ketose-isomerase (EC 5.3.1.1), encoded by k141_36043_1007_264. KEGG R01015; MetaNetX MNXR104918.
- 2-Phospho-D-glycerate <=> 3-Phosphoglycerate in the cytosol. 2-Phospho-D-glycerate 2,3-phosphomutase (EC 5.4.2.12), encoded by k141_42635_27886_26372. KEGG R01518; MetaNetX MNXR102547.
- ATP + 3-Phosphoglycerate <=> ADP + 1,3-Bisphospho-D-glycerate in the cytosol. ATP:3-phospho-D-glycerate 1-phosphotransferase (EC 2.7.2.3), encoded by k141_36043_2351_1032. KEGG R01512; MetaNetX MNXR102538.
- ATP + Sedoheptulose7-phosphate => H+ + ADP + Sedoheptulose 1,7-bisphosphate in the cytosol. ATP:Sedoheptulose 7-phosphate 1-phosphotransferase (EC 2.7.1.11), encoded by k141_69653_7018_6056. KEGG R01843; MetaNetX MNXR102510.
- CTP + Sedoheptulose7-phosphate => H+ + CDP + Sedoheptulose 1,7-bisphosphate in the cytosol. CTP:Sedoheptulose 7-phosphate 1-phosphotransferase (EC 2.7.1.11), encoded by k141_69653_7018_6056.
- UTP + Sedoheptulose7-phosphate => H+ + UDP + Sedoheptulose 1,7-bisphosphate in the cytosol. UTP:Sedoheptulose 7-phosphate 1-phosphotransferase (EC 2.7.1.11), encoded by k141_69653_7018_6056.
- ITP + Sedoheptulose7-phosphate => H+ + IDP + Sedoheptulose 1,7-bisphosphate in the cytosol. ITP:Sedoheptulose 7-phosphate 1-phosphotransferase (EC 2.7.1.11), encoded by k141_69653_7018_6056.
- D-glucose-6-phosphate <=> beta-D-Glucose 6-phosphate in the cytosol. alpha-D-Glucose 6-phosphate ketol-isomerase (EC 5.3.1.9), encoded by k141_104357_9557_10918.
- ATP + D-Tagatose 6-phosphate => H+ + ADP + D-Tagatose 1,6-biphosphate in the cytosol. ATP:D-tagatose-6-phosphate 1-phosphotransferase (EC 2.7.1.11), encoded by k141_69653_7018_6056. KEGG R03236; MetaNetX MNXR102509.
- CTP + D-Tagatose 6-phosphate => H+ + CDP + D-Tagatose 1,6-biphosphate in the cytosol. CTP:D-Tagatose 6-phosphate 1-phosphotransferase (EC 2.7.1.11), encoded by k141_69653_7018_6056. KEGG R03237; MetaNetX MNXR108039.
- UTP + D-Tagatose 6-phosphate => H+ + UDP + D-Tagatose 1,6-biphosphate in the cytosol. UTP:D-Tagatose 6-phosphate 1-phosphotransferase (EC 2.7.1.11), encoded by k141_69653_7018_6056. KEGG R03238; MetaNetX MNXR108040.
- ITP + D-Tagatose 6-phosphate => H+ + IDP + D-Tagatose 1,6-biphosphate in the cytosol. ITP:D-Tagatose 6-phosphate 1-phosphotransferase (EC 2.7.1.11), encoded by k141_69653_7018_6056. KEGG R03239; MetaNetX MNXR108041.
- 6-O-phosphonato-alpha-D-glucopyranose <=> 6-O-phosphonato-beta-D-fructofuranose in the cytosol. alpha-D-Glucose 6-phosphate ketol-isomerase (EC 5.3.1.9), encoded by k141_104357_9557_10918.
- CTP + 6-O-phosphonato-beta-D-fructofuranose => H+ + CDP + 1,6-di-O-phosphonato-beta-D-fructofuranose in the cytosol. CTP:D-fructose-6-phosphate 1-phosphotransferase (EC 2.7.1.11), encoded by k141_69653_7018_6056.
- UTP + 6-O-phosphonato-beta-D-fructofuranose => H+ + UDP + 1,6-di-O-phosphonato-beta-D-fructofuranose in the cytosol. UTP:D-fructose-6-phosphate 1-phosphotransferase (EC 2.7.1.11), encoded by k141_69653_7018_6056.
- ITP + 6-O-phosphonato-beta-D-fructofuranose => H+ + IDP + 1,6-di-O-phosphonato-beta-D-fructofuranose in the cytosol. ITP:D-fructose-6-phosphate 1-phosphotransferase (EC 2.7.1.11), encoded by k141_69653_7018_6056.
- ATP + 6-O-phosphonato-beta-D-fructofuranose => H+ + ADP + 1,6-di-O-phosphonato-beta-D-fructofuranose in the cytosol. ATP:D-fructose-6-phosphate 1-phosphotransferase (EC 2.7.1.11), encoded by k141_69653_7018_6056.